Sco (Streptomyces_coelicolor-GEM): Aromatic Compound Degradation
Organism: Streptomyces coelicolor A3(2)
69 reactions and 61 genes.

1. benzoylformate carboxy-lyase (BENZOYLFORMATE-DECARBOXYLASE-RXN), EC 4.1.1.7
   H+ + phenylglyoxylate -> CO2 + benzaldehyde  (cytoplasm)
   Genes: SCO7437

2. benzyl alcohol dehydrogenase (BENZYL-ALC-DEHYDROGENASE-RXN), EC 1.1.1.90
   Nicotinamide adenine dinucleotide + benzyl alcohol <-> H+ + Nicotinamide adenine dinucleotide - reduced + benzaldehyde  (cytoplasm)
   Genes: SCO6442

3. benzaldehyde dehydrogenase;4-hydroxybenzaldehyde dehydrogenase (BENZALDEHYDE-DEHYDROGENASE-NAD+-RXN), EC 1.2.1.28
   H2O + Nicotinamide adenine dinucleotide + benzaldehyde <-> 2 H+ + Nicotinamide adenine dinucleotide - reduced + benzoate  (cytoplasm)
   Genes: SCO7436

4. Acylamide aminohydrolase (R05590), EC 3.5.1.4
   H2O + benzamide <-> ammonia + benzoate  (cytoplasm)
   Genes: SCO6344 or SCO7601

5. 4-sulfobenzyl alcohol dehydrogenase (SOLDEHYD-RXN), EC 1.1.1.257
   Nicotinamide adenine dinucleotide + 4-sulfobenzyl alcohol <-> H+ + Nicotinamide adenine dinucleotide - reduced + 4-sulfobenzaldehyde  (cytoplasm)
   Genes: SCO2477

6. 4-sulfobenzaldehyde dehydrogenase (SYDDEHYD-RXN), EC 1.2.1.62
   H2O + Nicotinamide adenine dinucleotide + 4-sulfobenzaldehyde <-> 2 H+ + Nicotinamide adenine dinucleotide - reduced + 4-sulfobenzoate  (cytoplasm)
   Genes: SCO1207 or SCO6998

7. 3-(3-hydroxyphenyl)propanoate hydroxylase (MHPHYDROXY-RXN), EC 1.14.13.127
   H+ + O2 + Nicotinamide adenine dinucleotide - reduced + 3-(3-hydroxyphenyl)propanoate -> H2O + Nicotinamide adenine dinucleotide + 3-(2,3-dihydroxyphenyl)propanoate  (cytoplasm)
   Genes: SCO5773

8. (-)-dehydrodiconiferyl aldehyde dehydrogenase (RXN-15819)
   H2O + Nicotinamide adenine dinucleotide + (-)-dehydrodiconiferyl aldehyde -> 2 H+ + Nicotinamide adenine dinucleotide - reduced + (-)-dehydrodiconiferyl acid  (cytoplasm)
   Genes: SCO6441
   Evidence: PMID 24916011

9. cumic aldehyde dehydrogenase (RXN-663), EC 1.2.1.29
   H2O + Nicotinamide adenine dinucleotide + p-cumic aldehyde -> 2 H+ + Nicotinamide adenine dinucleotide - reduced + p-cumate  (cytoplasm)
   Genes: SCO1612 or SCO1706 or SCO7139

10. O-[5-(oxidonitroso)-4-oxocyclohex-2-en-1-ylidenenitroso]oxidanidolate reductase (RXN-16308)
   2 H+ + O-[5-(oxidonitroso)-4-oxocyclohex-2-en-1-ylidenenitroso]oxidanidolate + Reduced-Factor-F420 -> 2,4-dinitrocyclohexan-1-one + Oxidized-Factor-F420  (cytoplasm)
   Genes: SCO1453
   Evidence: PMID 10103224

11. S-1-(4-hydroxyphenyl)-ethanol dehydrogenase;cyclohexanol dehydrogenase (RXN-9832)
   Nicotinamide adenine dinucleotide + S-1-(4-hydroxyphenyl)-ethanol -> H+ + Nicotinamide adenine dinucleotide - reduced + 4-hydroxyacetophenone  (cytoplasm)
   Genes: SCO2490

12. 4-hydroxyacetophenone monooxygenase (RXN-13129), EC 1.14.13.84
   Nicotinamide adenine dinucleotide phosphate - reduced + O2 + 4-hydroxyacetophenone -> Nicotinamide adenine dinucleotide phosphate + H2O + 4-hydroxyphenylacetate  (cytoplasm)
   Genes: SCO3172
   Evidence: PMID 11322873

13. 2-amninobenzoyl-CoA monooxygenase/reductase (NADPH) (ANTHRANILOYL-COA-MONOOXYGENASE-RXN_NADPH), EC 1.14.13.40
   2 Nicotinamide adenine dinucleotide phosphate - reduced + 2 H+ + O2 + anthraniloyl-CoA -> 2 Nicotinamide adenine dinucleotide phosphate + H2O + 2-amino-5-oxocyclohex-1-enecarboxyl-CoA  (cytoplasm)
   Genes: SCO7285 or SCO1109 or SCO5980

14. anthranilyl-CoA,NADH:oxygen oxidoreductase (de-aromatizing) (R03998), EC 1.14.13.40
   2 H+ + O2 + 2 Nicotinamide adenine dinucleotide - reduced + anthraniloyl-CoA <-> H2O + 2 Nicotinamide adenine dinucleotide + 2-amino-5-oxocyclohex-1-enecarboxyl-CoA  (cytoplasm)
   Genes: SCO1109 or SCO5980 or SCO7285

15. anthranilyl-CoA,NADH:oxygen oxidoreductase (de-aromatizing) (R03999), EC 1.14.13.40
   2 Nicotinamide adenine dinucleotide phosphate - reduced + 2 H+ + O2 + anthraniloyl-CoA <-> 2 Nicotinamide adenine dinucleotide phosphate + H2O + 2-amino-5-oxocyclohex-1-enecarboxyl-CoA  (cytoplasm)
   Genes: SCO1109 or SCO5980 or SCO7285

16. p-hydroxybenzoylformate carboxy-lyase;benzoylformate decarboxylase (HYDROXYBENZOYLFORMATE-DECARBOXYLASE-RXN), EC 4.1.1.7
   H+ + 4-Hydroxyphenylglyoxylate -> CO2 + 4-hydroxybenzaldehyde  (cytoplasm)
   Genes: SCO7437

17. 4-hydroxybenzaldehyde dehydrogenase;NADP+-4-hydroxybenzaldehyde dehydrogenase;NADP+-benzaldehyde dehydrogenase (HYDROXYBENZALDEHYDE-OXIDATION-NADP-RXN), EC 1.2.1.96
   Nicotinamide adenine dinucleotide phosphate + H2O + 4-hydroxybenzaldehyde -> Nicotinamide adenine dinucleotide phosphate - reduced + 2 H+ + 4-Hydroxybenzoate  (cytoplasm)
   Genes: SCO3420

18. p-hydroxybenzoate hydroxylase;4-hydroxybenzoate hydroxylase (4-HYDROXYBENZOATE-3-MONOOXYGENASE-RXN), EC 1.14.13.2
   Nicotinamide adenine dinucleotide phosphate - reduced + H+ + O2 + 4-Hydroxybenzoate -> Nicotinamide adenine dinucleotide phosphate + H2O + 3,4-Dihydroxybenzoate  (cytoplasm)
   Genes: SCO3084 or SCO1308

19. NAD+-4-hydroxybenzaldehyde dehydrogenase;4-hydroxybenzoate dehydrogenase (HYDROXYBENZALDEHYDE-OXIDATION-NAD-RXN), EC 1.2.1.64
   H2O + Nicotinamide adenine dinucleotide + 4-hydroxybenzaldehyde -> 2 H+ + Nicotinamide adenine dinucleotide - reduced + 4-Hydroxybenzoate  (cytoplasm)
   Genes: SCO3420 or SCO5679 or SCO6793 or SCO7436

20. 4-methylbenzyl alcohol dehydrogenase (RXN-8581), EC 1.1.1.90
   Nicotinamide adenine dinucleotide + 4-methylbenzyl alcohol -> H+ + Nicotinamide adenine dinucleotide - reduced + 4-methylbenzaldehyde  (cytoplasm)
   Genes: SCO6442

21. 4-tolualdehyde dehydrogenase (RXN-8582), EC 1.2.1.28
   H2O + Nicotinamide adenine dinucleotide + 4-methylbenzaldehyde -> 2 H+ + Nicotinamide adenine dinucleotide - reduced + 4-toluenecarboxylate  (cytoplasm)
   Genes: SCO7436

22. gallate:oxygen 3,4-oxidoreductase (RXN-11861)
   O2 + gallate -> H+ + H2O + 2-pyrone-4,6-dicarboxylate  (cytoplasm)
   Genes: SCO6700
   Evidence: PMID 7142106

23. O-[3-nitro-5-(oxidonitroso)-4-oxocyclohex-2-en-1-ylidenenitroso]oxidanidolate reductase (RXN-16310)
   O-[3-nitro-5-(oxidonitroso)-4-oxocyclohex-2-en-1-ylidenenitroso]oxidanidolate + Reduced-Factor-F420 -> O-[5-(hydroxynitroso)-3-(oxidonitroso)-2-oxocyclohexylidenenitroso]oxidanidolate + Oxidized-Factor-F420  (cytoplasm)
   Genes: SCO1453

24. methyl parathion hydrolase (RXN-8743), EC 3.1.8.1
   H2O + methyl parathion -> 2 H+ + dimethylthiophosphate + 4-nitrophenol  (cytoplasm)
   Genes: SCO0130

25. 4-nitrophenol 2-monooxygenase (4-NITROPHENOL-2-MONOOXYGENASE-RXN), EC 1.14.13.29
   2 H+ + O2 + Nicotinamide adenine dinucleotide - reduced + 4-nitrophenol -> H2O + Nicotinamide adenine dinucleotide + 4-nitrocatechol  (cytoplasm)
   Genes: SCO4280

26. 4-hydroxy-2-oxohexanoate aldolase (RXN-12735), EC 4.1.3.43
   (S)-4-hydroxy-2-oxohexanoate <-> Pyruvate + 1-propanal  (cytoplasm)
   Evidence: PMID 16151114

27. 4-carboxy-4-hydroxy-2-oxoadipate aldolase;4-oxalocitramalate aldolase (RXN-2464), EC 4.1.3.17
   2-hydroxy-4-oxobutane-1,2,4-tricarboxylate <-> Pyruvate + Oxaloacetate  (cytoplasm)
   Genes: SCO5940

28. gallate decarboxylase (GALLATE-DECARBOXYLASE-RXN), EC 4.1.1.59
   H+ + gallate <-> CO2 + pyrogallol  (cytoplasm)
   Genes: SCO4492

29. 4-carboxybenzyl alcohol dehydrogenase (COLCYD-RXN)
   Nicotinamide adenine dinucleotide + 4-carboxybenzyl alcohol <-> H+ + Nicotinamide adenine dinucleotide - reduced + 4-carboxybenzaldehyde  (cytoplasm)
   Genes: SCO2477

30. 2,4-dihydroxy-5-methyl-6-oxohexa-2,4-dienoate isomerase (RXN-17165)
   2,4-dihydroxy-5-methyl-6-oxohexa-2,4-dienoate -> H+ + 4-hydroxy-2-keto-5-methyl-6-oxo-3-hexenoate  (cytoplasm)
   Genes: SCO5546

31. 4-hydroxy-2-keto-5-methyl-6-oxo-3-hexenoate hydrolase (RXN-8824)
   H2O + 4-hydroxy-2-keto-5-methyl-6-oxo-3-hexenoate -> Pyruvate + 3-Oxo-2-methylpropanoate  (cytoplasm)
   Genes: SCO5546

32. methylmalonate-semialdehyde dehydrogenase (1.2.1.27-RXN), EC 1.2.1.27
   Coenzyme A + H2O + Nicotinamide adenine dinucleotide + 3-Oxo-2-methylpropanoate -> H+ + Nicotinamide adenine dinucleotide - reduced + Propanoyl-CoA + Bicarbonate  (cytoplasm)
   Genes: SCO2726

33. 4-nitrobenzoate reductase (NADPH) (R364-RXN_NADPH)
   2 Nicotinamide adenine dinucleotide phosphate - reduced + 2 H+ + 4-nitrobenzoate -> 2 Nicotinamide adenine dinucleotide phosphate + H2O + 4-hydroxylaminobenzoate  (cytoplasm)
   Genes: SCO0044

34. 3-methylbenzyl alcohol dehydrogenase (RXN-8580), EC 1.1.1.90
   Nicotinamide adenine dinucleotide + 3-methylbenzyl alcohol -> H+ + Nicotinamide adenine dinucleotide - reduced + 3-methylbenzaldehyde  (cytoplasm)
   Genes: SCO6442

35. 3-tolualdehyde dehydrogenase (RXN-8583), EC 1.2.1.28
   H2O + Nicotinamide adenine dinucleotide + 3-methylbenzaldehyde -> 2 H+ + Nicotinamide adenine dinucleotide - reduced + m-toluate  (cytoplasm)
   Genes: SCO7436

36. vanillin dehydrogenase (1.2.1.67-RXN), EC 1.2.1.67
   H2O + Nicotinamide adenine dinucleotide + vanillin -> 2 H+ + Nicotinamide adenine dinucleotide - reduced + Vanillate  (cytoplasm)
   Genes: SCO6441

37. cyclohexanol dehydrogenase (CYCLOHEXANOL-DEHYDROGENASE-RXN), EC 1.1.1.245
   Nicotinamide adenine dinucleotide + cyclohexanol -> H+ + Nicotinamide adenine dinucleotide - reduced + cyclohexanone  (cytoplasm)
   Genes: SCO7363

38. cyclohexanone monooxygenase (CYCLOHEXANONE-MONOOXYGENASE-RXN), EC 1.14.13.22
   Nicotinamide adenine dinucleotide phosphate - reduced + H+ + O2 + cyclohexanone -> Nicotinamide adenine dinucleotide phosphate + H2O + epsilon-caprolactone  (cytoplasm)
   Genes: SCO0300 or SCO3172

39. 6-hexanolide hydrolase (6-HEXANOLIDE-HYDROLYSIS-RXN)
   H2O + epsilon-caprolactone -> H+ + 6-hydroxyhexanoate  (cytoplasm)
   Genes: SCO3415

40. anthranilate dioxygenase (NADPH) (1.14.12.1-RXN_NADPH), EC 1.14.12.1
   Nicotinamide adenine dinucleotide phosphate - reduced + 3 H+ + O2 + Anthranilate -> Nicotinamide adenine dinucleotide phosphate + CO2 + Ammonium + catechol  (cytoplasm)
   Genes: SCO7117

41. catechol 2,3-dioxygenase;catechol dioxygenase (CATECHOL-23-DIOXYGENASE-RXN), EC 1.13.11.2
   O2 + catechol -> H+ + (2Z,4E)-2-hydroxy-6-oxohexa-2,4-dienoate  (cytoplasm)
   Genes: SCO6304

42. 3-hydroxy-trans-cinnamate hydroxylase (RXN-10040), EC 1.14.13.127
   H+ + O2 + Nicotinamide adenine dinucleotide - reduced + 3-hydroxy-trans-cinnamate -> H2O + Nicotinamide adenine dinucleotide + 2,3-dihydroxy-trans-cinnamate  (cytoplasm)
   Genes: SCO5773

43. 3-chlorobenzyl alcohol dehydrogenase (RXN-9909), EC 1.1.1.90
   Nicotinamide adenine dinucleotide + 3-chlorobenzyl alcohol -> H+ + Nicotinamide adenine dinucleotide - reduced + 3-chlorobenzaldehyde  (cytoplasm)
   Genes: SCO6442
   Evidence: PMID 1526468

44. 3-chlorobenzaldehyde dehydrogenase (RXN-9910), EC 1.2.1.28
   H2O + Nicotinamide adenine dinucleotide + 3-chlorobenzaldehyde -> 2 H+ + Nicotinamide adenine dinucleotide - reduced + 3-chlorobenzoate  (cytoplasm)
   Genes: SCO7436

45. salicylate hydroxylase;salicylate 1-hydroxylase;salicylate monooxygenase (SALICYLATE-1-MONOOXYGENASE-RXN), EC 1.14.13.1
   2 H+ + O2 + Nicotinamide adenine dinucleotide - reduced + salicylate -> H2O + Nicotinamide adenine dinucleotide + CO2 + catechol  (cytoplasm)
   Genes: SCO1338 or SCO3245 or SCO6306

46. maleylpyruvate cis-trans isomerase;maleylpyruvate isomerase (MALEYLPYRUVATE-ISOMERASE-RXN), EC 5.2.1.4
   3-maleylpyruvate -> 3-fumarylpyruvate  (cytoplasm)
   Genes: SCO1959

47. 3-fumarylpyruvate hydrolase (RXN-10445), EC 3.7.1.20
   H2O + 3-fumarylpyruvate -> H+ + Pyruvate + Fumarate  (cytoplasm)
   Genes: SCO5546 or SCO6308
   Evidence: PMID 2256782

48. 3-phenylpropionate dioxygenase (HCAMULTI-RXN), EC 1.14.12.19
   H+ + O2 + Nicotinamide adenine dinucleotide - reduced + 3-phenylpropanoate -> Nicotinamide adenine dinucleotide + 3-(5,6-dihydroxycyclohexa-1,3-dien-1-yl)propanoate  (cytoplasm)
   Genes: SCO1923 or SCO2106 or SCO2469 or SCO6039 or SCO7117

49. cinnamate dioxygenase (RXN-12072), EC 1.14.12.19
   H+ + O2 + Nicotinamide adenine dinucleotide - reduced + trans-cinnamate -> Nicotinamide adenine dinucleotide + (2E)-3-(5,6-dihydroxycyclohexa-1,3-dien-1-yl)prop-2-enoate  (cytoplasm)
   Genes: SCO1923 or SCO2106 or SCO2469 or SCO6039 or SCO7117

50. 2,4-dichlorophenol 6-monooxygenase;2,4-dichlorophenol monooxygenase (24-DICHLOROPHENOL-6-MONOOXYGENASE-RXN), EC 1.14.13.20
   Nicotinamide adenine dinucleotide phosphate - reduced + H+ + O2 + 2,4-dichlorophenol -> Nicotinamide adenine dinucleotide phosphate + H2O + 3,5-dichlorocatechol  (cytoplasm)
   Genes: SCO5321

51. 2-hydroxy-5-carboxymethylmuconate semialdehyde dehydrogenase (CHMS-DEHYDROGENASE-RXN), EC 1.2.1.60
   H2O + Nicotinamide adenine dinucleotide + 2-hydroxy-5-carboxymethylmuconate semialdehyde -> 2 H+ + Nicotinamide adenine dinucleotide - reduced + 5-carboxymethyl-2-hydroxymuconate  (cytoplasm)
   Genes: SCO1612 or SCO1706 or SCO4913 or SCO5666 or SCO7139

52. 5-carboxymethyl-2-hydroxymuconate isomerase (5.3.3.10-RXN), EC 5.3.3.10
   5-carboxymethyl-2-hydroxymuconate -> (3E,5R)-5-carboxy-2-oxohept-3-enedioate  (cytoplasm)
   Genes: SCO2225

53. 5-Oxopent-3-ene-1,2,5-tricarboxylate carboxy-lyase (CARBOXY-OXOHEPT-ENEDIOATE-DECARBOXY-RXN)
   H+ + (3E,5R)-5-carboxy-2-oxohept-3-enedioate -> CO2 + (2Z,4Z)-2-hydroxyhepta-2,4-dienedioate  (cytoplasm)
   Genes: SCO5546

54. rxn02885 (RXN1K-87)
   (2Z,4Z)-2-hydroxyhepta-2,4-dienedioate -> (4Z)-2-oxohept-4-enedioate  (cytoplasm)
   Genes: SCO5546

55. 2-hydroxyhepta-2,4-dienedioate hydratase (HYDROXYHEPTA-DIENEDIOATE-HYDROXY-RXN), EC 4.2.1.163
   H2O + (4Z)-2-oxohept-4-enedioate -> (4S)-4-hydroxy-2-oxoheptanedioate  (cytoplasm)

56. succinyl-CoA:benzylsuccinate CoA-transferase (RXN-864), EC 2.8.3.15
   Succinyl-CoA + (R)-2-benzylsuccinate <-> Succinate + (R)-benzylsuccinyl-CoA  (cytoplasm)
   Genes: SCO0362 or SCO6583

57. benzylsuccinyl-CoA dehydrogenase (RXN-865), EC 1.3.8.3
   H+ + (R)-benzylsuccinyl-CoA + ETF-Oxidized -> (E)-2-benzylidenesuccinyl-CoA + ETF-Reduced  (cytoplasm)
   Genes: SCO1690

58. phenylitaconyl-CoA hydratase (RXN-902), EC 4.2.1.17
   H2O + (E)-2-benzylidenesuccinyl-CoA -> 2-carboxymethyl-3-hydroxyphenylpropanoyl-CoA  (cytoplasm)
   Genes: SCO0364 or SCO4930

59. 3-hydroxyacyl-CoA dehydrogenase (RXN-905), EC 1.1.1.35
   Nicotinamide adenine dinucleotide + 2-carboxymethyl-3-hydroxyphenylpropanoyl-CoA -> H+ + Nicotinamide adenine dinucleotide - reduced + benzoylsuccinyl-CoA  (cytoplasm)
   Genes: SCO0365

60. cyclohexane-1-carbonyl-CoA dehydrogenase;cyclohexanecarboxyl-CoA dehydrogenase (R282-RXN), EC 1.3.8.11
   H+ + cyclohexane-1-carbonyl-CoA + ETF-Oxidized <-> cyclohex-1-ene-1-carbonyl-CoA + ETF-Reduced  (cytoplasm)
   Genes: SCO6938

61. cyclohex-1-ene-1-carbonyl-CoA dehydrogenase (R265-RXN), EC 1.3.8.10
   H+ + cyclohex-1-ene-1-carbonyl-CoA + ETF-Oxidized <-> cyclohex-1,5-diene-1-carbonyl-CoA + ETF-Reduced  (cytoplasm)
   Genes: SCO3051

62. 2,3-dihydroxybenzenesulfonate 2,3-dioxygenase (RXN-13704), EC 1.13.11.2
   H2O + O2 + 3-sulfocatechol -> 3 H+ + Sulfite + (2Z,4E)-2-hydroxyhexa-2,4-dienedioate  (cytoplasm)
   Genes: SCO6304

63. acetate CoA-transferase (R8-RXN), EC 2.8.3.8
   Acetate + 3-hydroxy-5- oxohexanoyl-CoA -> Acetyl-CoA + 3-hydroxy-5-oxohexanoate  (cytoplasm)
   Genes: SCO6702

64. FAD-dependent urate hydroxylase (RXN-11186), EC 1.14.13.113
   H+ + O2 + Nicotinamide adenine dinucleotide - reduced + Urate -> H2O + Nicotinamide adenine dinucleotide + (S)-5-hydroxyisourate  (cytoplasm)
   Genes: SCO1338

65. hydroxyisourate hydrolase;5-hydroxyisourate hydrolase (3.5.2.17-RXN), EC 3.5.2.17
   H2O + (S)-5-hydroxyisourate -> H+ + (S)-2-oxo-4-hydroxy-4-carboxy-5-ureidoimidazoline  (cytoplasm)
   Genes: SCO6210

66. 5-hydroxy-2-oxo-4-ureido-2,5-dihydro-1H imidazole-5-carboxylate decarboxylase;OHCU decarboxylase (RXN-6201), EC 4.1.1.97
   H+ + (S)-2-oxo-4-hydroxy-4-carboxy-5-ureidoimidazoline -> CO2 + (S)-(+)-allantoin  (cytoplasm)
   Genes: SCO6209

67. 2-amninobenzoyl-CoA monooxygenase/reductase (NADH) (ANTHRANILOYL-COA-MONOOXYGENASE-RXN_NADH), EC 1.14.13.40
   2 H+ + O2 + 2 Nicotinamide adenine dinucleotide - reduced + anthraniloyl-CoA -> H2O + 2 Nicotinamide adenine dinucleotide + 2-amino-5-oxocyclohex-1-enecarboxyl-CoA  (cytoplasm)
   Genes: SCO7285 or SCO1109 or SCO5980

68. 4-nitrobenzoate reductase (NADH) (R364-RXN_NADH)
   2 H+ + 2 Nicotinamide adenine dinucleotide - reduced + 4-nitrobenzoate -> H2O + 2 Nicotinamide adenine dinucleotide + 4-hydroxylaminobenzoate  (cytoplasm)
   Genes: SCO0044

69. anthranilate dioxygenase (NADH) (1.14.12.1-RXN_NADH), EC 1.14.12.1
   3 H+ + O2 + Nicotinamide adenine dinucleotide - reduced + Anthranilate -> Nicotinamide adenine dinucleotide + CO2 + Ammonium + catechol  (cytoplasm)
   Genes: SCO7117